A KEGG organism pathway
Organism: Leucobacter rhizosphaerae (Prokaryotes > Bacteria > Actinomycetota > Leucobacter)
Projected from a reference pathway through KEGG orthologs, so not all of it need apply to this organism.

[Reactions]
* Catechol => 2-Hydroxymuconate semialdehyde. Catechol + Oxygen <=> 2-Hydroxymuconate semialdehyde (R00816, EC 1.13.11.2). Catalysed by catechol 2,3-dioxygenase: MUN76_05355, MUN76_10290.
* 2-Hydroxymuconate <=> gamma-Oxalocrotonate (R03966, EC 5.3.2.6). Catalysed by 4-oxalocrotonate tautomerase: MUN76_11280.
* 4-Methylcatechol => 2-Hydroxy-5-methyl-cis,cis-muconic semialdehyde. 4-Methylcatechol + Oxygen <=> 2-Hydroxy-5-methyl-cis,cis-muconic semialdehyde (R05295, EC 1.13.11.2). Catalysed by catechol 2,3-dioxygenase: MUN76_05355, MUN76_10290.
* 2-Hydroxy-5-methyl-cis,cis-muconate <=> 2-Oxo-5-methyl-cis-muconate (R05389, EC 5.3.2.6). Catalysed by 4-oxalocrotonate tautomerase: MUN76_11280.
* trans-Cinnamate => cis-3-(3-Carboxyethenyl)-3,5-cyclohexadiene-1,2-diol. trans-Cinnamate + Oxygen + NADH + H+ <=> cis-3-(3-Carboxyethenyl)-3,5-cyclohexadiene-1,2-diol + NAD+ (R06783, EC 1.14.12.19). Catalysed by 3-phenylpropionate/trans-cinnamate dioxygenase ferredoxin reductase component: MUN76_08975; 3-phenylpropionate/trans-cinnamate dioxygenase ferredoxin component: MUN76_03020.
* 2-Hydroxy-5-carboxymethylmuconate semialdehyde => 5-Carboxymethyl-2-hydroxymuconate. 2-Hydroxy-5-carboxymethylmuconate semialdehyde + NAD+ + H2O <=> 5-Carboxymethyl-2-hydroxymuconate + NADH + H+ (R04418, EC 1.2.1.60). Catalysed by 5-carboxymethyl-2-hydroxymuconic-semialdehyde dehydrogenase: MUN76_04710.
* 3,4-Dihydroxybenzoate => 3-Carboxy-cis,cis-muconate. 3,4-Dihydroxybenzoate + Oxygen <=> 3-Carboxy-cis,cis-muconate (R01631, EC 1.13.11.3). Catalysed by protocatechuate 3,4-dioxygenase, alpha subunit: pcaG (MUN76_08445); protocatechuate 3,4-dioxygenase, beta subunit: pcaH (MUN76_08450).
* 3-Carboxy-cis,cis-muconate => 2-Carboxy-2,5-dihydro-5-oxofuran-2-acetate. 2-Carboxy-2,5-dihydro-5-oxofuran-2-acetate <=> 3-Carboxy-cis,cis-muconate (R03307, EC 5.5.1.2). Catalysed by 3-carboxy-cis,cis-muconate cycloisomerase: MUN76_08440.
* 2-Carboxy-2,5-dihydro-5-oxofuran-2-acetate => 2-Oxo-2,3-dihydrofuran-5-acetate. 2-Carboxy-2,5-dihydro-5-oxofuran-2-acetate <=> 2-Oxo-2,3-dihydrofuran-5-acetate + CO2 (R03470, EC 4.1.1.44). Catalysed by 4-carboxymuconolactone decarboxylase: pcaC (MUN76_08430), MUN76_11040, MUN76_14875.
* 4-Hydroxybenzoate => 3,4-Dihydroxybenzoate. 4-Hydroxybenzoate + Oxygen + NADPH + H+ <=> 3,4-Dihydroxybenzoate + NADP+ + H2O (R01298, EC 1.14.13.2). Catalysed by p-hydroxybenzoate 3-monooxygenase: MUN76_08465.
* 2,3-Dihydroxytoluene => 2-Hydroxy-6-keto-2,4-heptadienoate. 2,3-Dihydroxytoluene + Oxygen <=> 2-Hydroxy-6-keto-2,4-heptadienoate (R04089, EC 1.13.11.2). Catalysed by catechol 2,3-dioxygenase: MUN76_05355, MUN76_10290.
* Adipate semialdehyde => Adipate. Adipate semialdehyde + NADP+ + H2O <=> Adipate + NADPH + H+ (R05099, EC 1.2.1.4). Catalysed by NADP-dependent aldehyde dehydrogenase: MUN76_04920, MUN76_10700.
* 4-Hydroxyphenylacetate => 3,4-Dihydroxyphenylacetate. 4-Hydroxyphenylacetate + Oxygen + NADH + H+ <=> 3,4-Dihydroxyphenylacetate + NAD+ + H2O (R02698, EC 1.14.14.9). Catalysed by 4-hydroxyphenylacetate 3-monooxygenase: hpaB (MUN76_10945); flavin reductase (NADH): MUN76_10370.
* 3-Vinylcatechol => 2-Hydroxy-6-oxoocta-2,4,7-trienoate. 3-Vinylcatechol + Oxygen <=> 2-Hydroxy-6-oxoocta-2,4,7-trienoate (R05404, EC 1.13.11.2). Catalysed by catechol 2,3-dioxygenase: MUN76_05355, MUN76_10290.
* 2,4-Dichlorophenol => 3,5-Dichlorocatechol. 2,4-Dichlorophenol + Oxygen + NADPH + H+ <=> 3,5-Dichlorocatechol + NADP+ + H2O (R03997, EC 1.14.13.20). Catalysed by 2,4-dichlorophenol 6-monooxygenase: MUN76_11660.
* 4-Chlorophenol => 4-Chlorocatechol. 4-Chlorophenol + Oxygen + NADPH + H+ <=> 4-Chlorocatechol + NADP+ + H2O (R05441, EC 1.14.13.20). Catalysed by 2,4-dichlorophenol 6-monooxygenase: MUN76_11660.
* Phenylpropanoate => cis-3-(Carboxy-ethyl)-3,5-cyclo-hexadiene-1,2-diol. Phenylpropanoate + Oxygen + NADH + H+ <=> cis-3-(Carboxy-ethyl)-3,5-cyclo-hexadiene-1,2-diol + NAD+ (R06782, EC 1.14.12.19). Catalysed by 3-phenylpropionate/trans-cinnamate dioxygenase ferredoxin reductase component: MUN76_08975; 3-phenylpropionate/trans-cinnamate dioxygenase ferredoxin component: MUN76_03020.
* 1-Hydroxymethylnaphthalene => 1-Naphthaldehyde. 1-Hydroxymethylnaphthalene + NAD+ <=> 1-Naphthaldehyde + NADH + H+ (R06917, EC 1.1.1.1). Catalysed by S-(hydroxymethyl)glutathione dehydrogenase / alcohol dehydrogenase: MUN76_06325, MUN76_08355, MUN76_08365, MUN76_11725, MUN76_11875, MUN76_14675; alcohol dehydrogenase, propanol-preferring: adhP (MUN76_04000), MUN76_13415.
* (2-Naphthyl)methanol => 2-Naphthaldehyde. (2-Naphthyl)methanol + NAD+ <=> 2-Naphthaldehyde + NADH + H+ (R06927, EC 1.1.1.1). Catalysed by S-(hydroxymethyl)glutathione dehydrogenase / alcohol dehydrogenase: MUN76_06325, MUN76_08355, MUN76_08365, MUN76_11725, MUN76_11875, MUN76_14675; alcohol dehydrogenase, propanol-preferring: adhP, MUN76_13415.

The pathway described above: Degradation of aromatic compounds - Leucobacter rhizosphaerae
KEGG pathway lrp01220
Class: Pathway map
